De Novo Triacylglycerol Biosynthesis TG(22:0/16:0/i-15:0) (SMP0036112, PW037014)

Organism: Homo sapiens
Category: Metabolic

Description:
A triglyceride (TG, triacylglycerol, TAG, or triacylglyceride) is an ester derived from glycerol and three fatty acids. Triglycerides are the main constituents of body fat in humans and other animals, as well as vegetable fat. They are also present in the blood to enable the bidirectional transference of adipose fat and blood glucose from the liver, and are a major component of human skin oils. (Wikipedia) De novo biosynthesis of triglycerides is also known as the phosphatidic acid pathway, and it is mainly associated with the liver and adipose tissue. All membrane-localized enzymes are coloured dark green in the image. First, dihydroxyacetone phosphate (or glycerone phosphate) from glycolysis is used by the cytosolic enzyme glycerol-3-phosphate dehydrogenase [NAD(+)] to synthesize sn-glycerol 3-phosphate. Second, the mitochondrial outer membrane enzyme glycerol-3-phosphate acyltransferase esterifies an acyl-group to the sn-1 position of sn-glycerol 3-phosphate to form 1-acyl-sn-glycerol 3-phosphate (lysophosphatidic acid or LPA). The next three steps are localized to the endoplasmic reticulum membrane. The enzyme 1-acyl-sn-glycerol-3-phosphate acyltransferase converts LPA into phosphatidic acid (1,2-diacyl-sn-glycerol 3-phosphate) by esterifying an acyl-group to the sn-2 position of the glycerol backbone. Next, magnesium-dependent phosphatidate phosphatase catalyzes the conversion of phosphatidic acid into diacylglycerol. Last, the enzyme diacylglycerol O-acyltransferase synthesizes triacylglycerol from diacylglycerol and a fatty acyl-CoA.

Proteins:
Glycerol-3-phosphate acyltransferase 1, mitochondrial (GPAM, Q9HCL2); Glycerol-3-phosphate dehydrogenase [NAD(+)], cytoplasmic (GPD1, P21695); 1-acyl-sn-glycerol-3-phosphate acyltransferase alpha (AGPAT1, Q99943); Diacylglycerol O-acyltransferase 1 (DGAT1, O75907); Phosphatidate phosphatase LPIN1 (LPIN1, Q14693)

Metabolites:
Coenzyme A; DG(22:0/16:0/0:0); Dihydroxyacetone phosphate; Docosanoyl-CoA; Glycerol 3-phosphate; Hydrogen Ion; Isopentadecanoyl-CoA; LPA(22:0/0:0); NAD; NADH; PA(22:0/16:0); Palmityl-CoA; Phosphate; TG(22:0/16:0/i-15:0); Water

Reactions:
1. NADH + Dihydroxyacetone phosphate + Hydrogen Ion => NAD + Glycerol 3-phosphate; enzyme: Glycerol-3-phosphate dehydrogenase [NAD(+)], cytoplasmic (GPD1)
2. Docosanoyl-CoA + Glycerol 3-phosphate => Coenzyme A + LPA(22:0/0:0); enzyme: Glycerol-3-phosphate acyltransferase 1, mitochondrial (GPAM)
3. Palmityl-CoA + LPA(22:0/0:0) => Coenzyme A + PA(22:0/16:0); enzyme: 1-acyl-sn-glycerol-3-phosphate acyltransferase alpha (AGPAT1)
4. Water + PA(22:0/16:0) => DG(22:0/16:0/0:0) + Phosphate; enzyme: Phosphatidate phosphatase LPIN1 (LPIN1)
5. DG(22:0/16:0/0:0) + Isopentadecanoyl-CoA => Coenzyme A + TG(22:0/16:0/i-15:0); enzyme: Diacylglycerol O-acyltransferase 1 (DGAT1)

Linked pathways:
Glycolysis via Dihydroxyacetone phosphate

References:
PMID 18238778, PMID 21873652, PMID 16214399, PMID 8944226, PMID 24549054, PMID 7772607, PMID 14702039, PMID 17974005